Metabolic pathways - Yersinia pseudotuberculosis IP 32953 (serotype I) (part 2 of 9)
KEGG pathway yps01100
Organism: Yersinia pseudotuberculosis IP 32953 (serotype I) (Prokaryotes > Bacteria > Enterobacteria > Yersinia)
Projected from a reference pathway through KEGG orthologs, so not all of it need apply to this organism.

## Citrate cycle (TCA cycle, Krebs cycle) (module M00009, complete in this genome)
Step 6: Enzyme N6-(dihydrolipoyl)lysine <=> Enzyme N6-(lipoyl)lysine. Enzyme N6-(dihydrolipoyl)lysine + NAD+ <=> Enzyme N6-(lipoyl)lysine + NADH + H+ (R07618, EC 1.8.1.4). Catalysed by dihydrolipoyl dehydrogenase: YPTB0118, lpdA (YPTB0715).
Step 7: Succinyl-CoA <=> Succinate. ATP + Succinate + CoA <=> ADP + Orthophosphate + Succinyl-CoA (R00405, EC 6.2.1.5). Catalysed by succinyl-CoA synthetase alpha subunit: sucD (YPTB1150); succinyl-CoA synthetase beta subunit: sucC (YPTB1149).
Step 8: Succinate <=> Fumarate. Quinone + Succinate <=> Hydroquinone + Fumarate (R02164, EC 1.3.5.1). Catalysed by succinate dehydrogenase flavoprotein subunit: sdhA (YPTB1145); succinate dehydrogenase iron-sulfur subunit: sdhB (YPTB1146); succinate dehydrogenase cytochrome b subunit: sdhC (YPTB1143); succinate dehydrogenase membrane anchor subunit: sdhD (YPTB1144); succinate dehydrogenase flavoprotein subunit: frdA (YPTB0413); succinate dehydrogenase iron-sulfur subunit: frdB (YPTB0412); succinate dehydrogenase subunit C: frdC (YPTB0411); succinate dehydrogenase subunit D: frdD (YPTB0410).
Step 9: Fumarate <=> (S)-Malate. (S)-Malate <=> Fumarate + H2O (R01082, EC 4.2.1.2). Catalysed by fumarate hydratase, class I: fumA (YPTB0796); fumarate hydratase, class II: fumC (YPTB2186).
Step 10: (S)-Malate <=> Oxaloacetate. (S)-Malate + NAD+ <=> Oxaloacetate + NADH + H+ (R00342, EC 1.1.1.37). Catalysed by malate dehydrogenase: mdh (YPTB0460).

## Valine/isoleucine biosynthesis, pyruvate => valine / 2-oxobutanoate => isoleucine (module M00019, complete in this genome)
Step 1: Pyruvate <=> (S)-2-Acetolactate. (S)-2-Acetolactate + CO2 <=> 2 Pyruvate (R00226, EC 2.2.1.6). Catalysed by acetolactate synthase I/II/III large subunit: ilvG (YPTB0134), ilvI (YPTB0675), ilvB (YPTB2216); acetolactate synthase I/III small subunit: ilvH (YPTB0676), ilvN (YPTB2217); acetolactate synthase II small subunit: ilvM (YPTB0135).
Step 2: (S)-2-Acetolactate <=> 3-Hydroxy-3-methyl-2-oxobutanoic acid (R05071, EC 1.1.1.86). Catalysed by ketol-acid reductoisomerase: ilvC (YPTB0145).
Step 3: 3-Hydroxy-3-methyl-2-oxobutanoic acid => (R)-2,3-Dihydroxy-3-methylbutanoate. (R)-2,3-Dihydroxy-3-methylbutanoate + NADP+ <=> 3-Hydroxy-3-methyl-2-oxobutanoic acid + NADPH + H+ (R04440, EC 1.1.1.86). Catalysed by ketol-acid reductoisomerase: ilvC.
- Alternative to steps 2-3: (S)-2-Acetolactate => (R)-2,3-Dihydroxy-3-methylbutanoate. (R)-2,3-Dihydroxy-3-methylbutanoate + NADP+ <=> (S)-2-Acetolactate + NADPH + H+ (R04439, EC 1.1.1.86). Catalysed by ketol-acid reductoisomerase: ilvC.
Step 4: (R)-2,3-Dihydroxy-3-methylbutanoate <=> 3-Methyl-2-oxobutanoic acid. (R)-2,3-Dihydroxy-3-methylbutanoate <=> 3-Methyl-2-oxobutanoic acid + H2O (R04441, EC 4.2.1.9). Catalysed by dihydroxy-acid dehydratase: ilvD (YPTB0137).
Step 5: 3-Methyl-2-oxobutanoic acid <=> L-Valine. L-Valine + 2-Oxoglutarate <=> 3-Methyl-2-oxobutanoic acid + L-Glutamate (R01214, EC 2.6.1.42). Catalysed by branched-chain amino acid aminotransferase: ilvE (YPTB0136).
Step 6: New starting compound: 2-Oxobutanoate <=> (S)-2-Aceto-2-hydroxybutanoate. Pyruvate + 2-Oxobutanoate <=> (S)-2-Aceto-2-hydroxybutanoate + CO2 (R08648, EC 2.2.1.6). Catalysed by acetolactate synthase I/II/III large subunit: ilvG, ilvI, ilvB; acetolactate synthase I/III small subunit: ilvH, ilvN; acetolactate synthase II small subunit: ilvM.
Step 7: (S)-2-Aceto-2-hydroxybutanoate <=> (R)-3-Hydroxy-3-methyl-2-oxopentanoate (R05069, EC 1.1.1.86). Catalysed by ketol-acid reductoisomerase: ilvC.
Step 8: (R)-3-Hydroxy-3-methyl-2-oxopentanoate => (R)-2,3-Dihydroxy-3-methylpentanoate. (R)-2,3-Dihydroxy-3-methylpentanoate + NADP+ <=> (R)-3-Hydroxy-3-methyl-2-oxopentanoate + NADPH + H+ (R05068, EC 1.1.1.86). Catalysed by ketol-acid reductoisomerase: ilvC.
Step 9: (R)-2,3-Dihydroxy-3-methylpentanoate <=> (S)-3-Methyl-2-oxopentanoic acid. (R)-2,3-Dihydroxy-3-methylpentanoate <=> (S)-3-Methyl-2-oxopentanoic acid + H2O (R05070, EC 4.2.1.9). Catalysed by dihydroxy-acid dehydratase: ilvD.
Step 10: (S)-3-Methyl-2-oxopentanoic acid <=> L-Isoleucine. L-Isoleucine + 2-Oxoglutarate <=> (S)-3-Methyl-2-oxopentanoic acid + L-Glutamate (R02199, EC 2.6.1.42). Catalysed by branched-chain amino acid aminotransferase: ilvE.

## Methionine salvage pathway (module M00034, complete in this genome)
Step 1: L-Methionine <=> S-Adenosyl-L-methionine. Orthophosphate + Diphosphate + S-Adenosyl-L-methionine <=> ATP + L-Methionine + H2O (R00177, EC 2.5.1.6). Catalysed by S-adenosylmethionine synthetase: metK (YPTB3203).
Step 2: S-Adenosyl-L-methionine <=> S-Adenosylmethioninamine. S-Adenosyl-L-methionine + H+ <=> S-Adenosylmethioninamine + CO2 (R00178, EC 4.1.1.50). Catalysed by S-adenosylmethionine decarboxylase: speD (YPTB0719).
Step 3: S-Adenosylmethioninamine <=> 5'-Methylthioadenosine. S-Adenosylmethioninamine + Putrescine <=> 5'-Methylthioadenosine + Spermidine (R01920, EC 2.5.1.16). Catalysed by spermidine synthase: speE (YPTB0720).
Step 4: 5'-Methylthioadenosine <=> 5-Methylthio-D-ribose. 5'-Methylthioadenosine + H2O <=> Adenine + 5-Methylthio-D-ribose (R01401, EC 3.2.2.9). Catalysed by adenosylhomocysteine nucleosidase: mtn (YPTB0747).
Step 5: 5-Methylthio-D-ribose <=> S-Methyl-5-thio-D-ribose 1-phosphate. ATP + 5-Methylthio-D-ribose <=> ADP + S-Methyl-5-thio-D-ribose 1-phosphate (R04143, EC 2.7.1.100). Catalysed by 5-methylthioribose kinase: YPTB0878.
- Alternative to steps 4-5: 5'-Methylthioadenosine <=> S-Methyl-5-thio-D-ribose 1-phosphate. 5'-Methylthioadenosine + Orthophosphate <=> Adenine + S-Methyl-5-thio-D-ribose 1-phosphate (R01402, EC 2.4.2.28). Catalysed by purine-nucleoside/S-methyl-5'-thioadenosine phosphorylase / adenosine deaminase: yfiH (YPTB0847).
Step 6: S-Methyl-5-thio-D-ribose 1-phosphate <=> S-Methyl-5-thio-D-ribulose 1-phosphate (R04420, EC 5.3.1.23). Catalysed by methylthioribose-1-phosphate isomerase: eif (YPTB0877).
Step 7: S-Methyl-5-thio-D-ribulose 1-phosphate <=> 2,3-Diketo-5-methylthiopentyl-1-phosphate. S-Methyl-5-thio-D-ribulose 1-phosphate <=> 2,3-Diketo-5-methylthiopentyl-1-phosphate + H2O (R07392, EC 4.2.1.109). Catalysed by methylthioribulose-1-phosphate dehydratase: YPTB0874.
Step 8: 2,3-Diketo-5-methylthiopentyl-1-phosphate <=> 2-Hydroxy-3-keto-5-methylthiopentenyl-1-phosphate. Reaction R07393. No gene is listed for this step.
Step 9: 2-Hydroxy-3-keto-5-methylthiopentenyl-1-phosphate <=> 1,2-Dihydroxy-5-(methylthio)pent-1-en-3-one. Reaction R07394. No gene is listed for this step.
- Alternative to steps 8-9: 2,3-Diketo-5-methylthiopentyl-1-phosphate <=> 1,2-Dihydroxy-5-(methylthio)pent-1-en-3-one. 2,3-Diketo-5-methylthiopentyl-1-phosphate + H2O <=> 1,2-Dihydroxy-5-(methylthio)pent-1-en-3-one + Orthophosphate (R07395, EC 3.1.3.77). Catalysed by enolase-phosphatase E1: YPTB0875.
Step 10: 1,2-Dihydroxy-5-(methylthio)pent-1-en-3-one <=> 4-Methylthio-2-oxobutanoic acid. 1,2-Dihydroxy-5-(methylthio)pent-1-en-3-one + Oxygen <=> 4-Methylthio-2-oxobutanoic acid + Formate (R07364, EC 1.13.11.54). Catalysed by 1,2-dihydroxy-3-keto-5-methylthiopentene dioxygenase: YPTB0876.
Step 11: 4-Methylthio-2-oxobutanoic acid <=> L-Methionine. 4-Methylthio-2-oxobutanoic acid + L-Glutamate <=> L-Methionine + 2-Oxoglutarate (R07396, EC 2.6.1.57). Catalysed by aromatic-amino-acid transaminase: tyrB (YPTB0377).

## Heme biosynthesis, plants and bacteria, glutamate => heme (module M00121, complete in this genome)
Step 1: L-Glutamate <=> L-Glutamyl-tRNA(Glu). tRNA(Glu) + L-Glutamate + ATP <=> L-Glutamyl-tRNA(Glu) + Diphosphate + AMP (R05578, EC 6.1.1.17). Catalysed by glutamyl-tRNA synthetase: gltX (YPTB2707).
Step 2: L-Glutamyl-tRNA(Glu) <=> (S)-4-Amino-5-oxopentanoate. L-Glutamyl-tRNA(Glu) + NADPH + H+ <=> (S)-4-Amino-5-oxopentanoate + tRNA(Glu) + NADP+ (R04109, EC 1.2.1.70). Catalysed by glutamyl-tRNA reductase: hemA (YPTB2004).
Step 3: (S)-4-Amino-5-oxopentanoate <=> 5-Aminolevulinate. 5-Aminolevulinate <=> (S)-4-Amino-5-oxopentanoate (R02272, EC 5.4.3.8). Catalysed by glutamate-1-semialdehyde 2,1-aminomutase: hemL (YPTB0742).
Step 4: 5-Aminolevulinate <=> Porphobilinogen. 2 5-Aminolevulinate <=> Porphobilinogen + 2 H2O (R00036, EC 4.2.1.24). Catalysed by porphobilinogen synthase: hemB (YPTB0262).
Step 5: Porphobilinogen <=> Hydroxymethylbilane. 4 Porphobilinogen + H2O <=> Hydroxymethylbilane + 4 Ammonia (R00084, EC 2.5.1.61). Catalysed by hydroxymethylbilane synthase: hemC (YPTB0184).
Step 6: Hydroxymethylbilane <=> Uroporphyrinogen III. Hydroxymethylbilane <=> Uroporphyrinogen III + H2O (R03165, EC 4.2.1.75). Catalysed by uroporphyrinogen-III synthase: hemD (YPTB0183).
Step 7: Uroporphyrinogen III <=> Coproporphyrinogen III. Uroporphyrinogen III <=> Coproporphyrinogen III + 4 CO2 (R03197, EC 4.1.1.37). Catalysed by uroporphyrinogen decarboxylase: hemE (YPTB0294).
Step 8: Coproporphyrinogen III <=> Protoporphyrinogen IX. Coproporphyrinogen III + Oxygen <=> Protoporphyrinogen IX + 2 CO2 + 2 H2O (R03220, EC 1.3.3.3). Catalysed by coproporphyrinogen III oxidase: hemF (YPTB2754). Alternatively: Coproporphyrinogen III + 2 S-Adenosyl-L-methionine <=> Protoporphyrinogen IX + 2 CO2 + 2 L-Methionine + 2 5'-Deoxyadenosine (R06895, EC 1.3.98.3). Catalysed by oxygen-independent coproporphyrinogen III oxidase: hemN (YPTB0021).
Step 9: Protoporphyrinogen IX <=> Protoporphyrin. Protoporphyrinogen IX + 3 Quinone <=> Protoporphyrin + 3 Hydroquinone (R09489, EC 1.3.5.3). Catalysed by menaquinone-dependent protoporphyrinogen oxidase: hemG (YPTB0271).
Step 10: Protoporphyrin <=> Heme. Protoporphyrin + Fe2+ <=> Heme + 2 H+ (R00310, EC 4.98.1.1). Catalysed by protoporphyrin/coproporphyrin ferrochelatase: hemH (YPTB0997).

## Histidine biosynthesis, PRPP => histidine (module M00026, complete in this genome)
Step 1: 5-Phospho-alpha-D-ribose 1-diphosphate <=> 1-(5-Phospho-D-ribosyl)-ATP. 1-(5-Phospho-D-ribosyl)-ATP + Diphosphate <=> ATP + 5-Phospho-alpha-D-ribose 1-diphosphate (R01071, EC 2.4.2.17). Catalysed by ATP phosphoribosyltransferase: hisG (YPTB1562).
Step 2: 1-(5-Phospho-D-ribosyl)-ATP <=> Phosphoribosyl-AMP. 1-(5-Phospho-D-ribosyl)-ATP + H2O <=> Phosphoribosyl-AMP + Diphosphate (R04035, EC 3.6.1.31). Catalysed by phosphoribosyl-AMP cyclohydrolase / phosphoribosyl-ATP pyrophosphohydrolase: hisI (YPTB1555).
Step 3: Phosphoribosyl-AMP <=> 5-(5-Phospho-D-ribosylaminoformimino)-1-(5-phosphoribosyl)-imidazole-4-carboxamide. Phosphoribosyl-AMP + H2O <=> 5-(5-Phospho-D-ribosylaminoformimino)-1-(5-phosphoribosyl)-imidazole-4-carboxamide (R04037, EC 3.5.4.19). Catalysed by phosphoribosyl-AMP cyclohydrolase / phosphoribosyl-ATP pyrophosphohydrolase: hisI.
Step 4: 5-(5-Phospho-D-ribosylaminoformimino)-1-(5-phosphoribosyl)-imidazole-4-carboxamide <=> N-(5'-Phospho-D-1'-ribulosylformimino)-5-amino-1-(5''-phospho-D-ribosyl)-4-imidazolecarboxamide (R04640, EC 5.3.1.16). Catalysed by phosphoribosylformimino-5-aminoimidazole carboxamide ribotide isomerase: hisA (YPTB1557).
Step 5: N-(5'-Phospho-D-1'-ribulosylformimino)-5-amino-1-(5''-phospho-D-ribosyl)-4-imidazolecarboxamide <=> D-erythro-1-(Imidazol-4-yl)glycerol 3-phosphate. N-(5'-Phospho-D-1'-ribulosylformimino)-5-amino-1-(5''-phospho-D-ribosyl)-4-imidazolecarboxamide + L-Glutamine <=> D-erythro-1-(Imidazol-4-yl)glycerol 3-phosphate + 1-(5'-Phosphoribosyl)-5-amino-4-imidazolecarboxamide + L-Glutamate (R04558, EC 4.3.2.10). Catalysed by imidazole glycerol-phosphate synthase subunit HisF: hisF (YPTB1556); imidazole glycerol-phosphate synthase subunit HisH: hisH (YPTB1558).
Step 6: D-erythro-1-(Imidazol-4-yl)glycerol 3-phosphate <=> 3-(Imidazol-4-yl)-2-oxopropyl phosphate. D-erythro-1-(Imidazol-4-yl)glycerol 3-phosphate <=> 3-(Imidazol-4-yl)-2-oxopropyl phosphate + H2O (R03457, EC 4.2.1.19). Catalysed by imidazoleglycerol-phosphate dehydratase / histidinol-phosphatase: hisB (YPTB1559).
Step 7: 3-(Imidazol-4-yl)-2-oxopropyl phosphate <=> L-Histidinol phosphate. L-Histidinol phosphate + 2-Oxoglutarate <=> 3-(Imidazol-4-yl)-2-oxopropyl phosphate + L-Glutamate (R03243, EC 2.6.1.9). Catalysed by histidinol-phosphate aminotransferase: hisC (YPTB1560).
Step 8: L-Histidinol phosphate <=> L-Histidinol. L-Histidinol phosphate + H2O <=> L-Histidinol + Orthophosphate (R03013, EC 3.1.3.15). Catalysed by imidazoleglycerol-phosphate dehydratase / histidinol-phosphatase: hisB.
Step 9: L-Histidinol <=> L-Histidinal. L-Histidinol + NAD+ <=> L-Histidinal + NADH + H+ (R03012, EC 1.1.1.23). Catalysed by histidinol dehydrogenase: hisD (YPTB1561).
Step 10: L-Histidinal <=> L-Histidine. L-Histidinal + H2O + NAD+ <=> L-Histidine + NADH + H+ (R01163, EC 1.1.1.23). Catalysed by histidinol dehydrogenase: hisD.

## KDO2-lipid A biosynthesis, Raetz pathway, LpxL-LpxM type (module M00060, complete in this genome)
Step 1: UDP-N-acetyl-alpha-D-glucosamine <=> UDP-3-O-(3-hydroxytetradecanoyl)-N-acetylglucosamine. (3R)-3-Hydroxytetradecanoyl-[acyl-carrier protein] + UDP-N-acetyl-alpha-D-glucosamine <=> Acyl-carrier protein + UDP-3-O-(3-hydroxytetradecanoyl)-N-acetylglucosamine (R04567, EC 2.3.1.129). Catalysed by UDP-N-acetylglucosamine acyltransferase: lpxA (YPTB2991).
Step 2: UDP-3-O-(3-hydroxytetradecanoyl)-N-acetylglucosamine <=> UDP-3-O-(3-hydroxytetradecanoyl)-D-glucosamine. UDP-3-O-(3-hydroxytetradecanoyl)-N-acetylglucosamine + H2O <=> UDP-3-O-(3-hydroxytetradecanoyl)-D-glucosamine + Acetate (R04587, EC 3.5.1.108). Catalysed by UDP-3-O-[3-hydroxymyristoyl] N-acetylglucosamine deacetylase: lpxC (YPTB0694).
Step 3: UDP-3-O-(3-hydroxytetradecanoyl)-D-glucosamine <=> UDP-2,3-bis(3-hydroxytetradecanoyl)glucosamine. UDP-3-O-(3-hydroxytetradecanoyl)-D-glucosamine + (3R)-3-Hydroxytetradecanoyl-[acyl-carrier protein] <=> UDP-2,3-bis(3-hydroxytetradecanoyl)glucosamine + Acyl-carrier protein (R04550, EC 2.3.1.191). Catalysed by UDP-3-O-[3-hydroxymyristoyl] glucosamine N-acyltransferase: lpxD (YPTB2993).
Step 4: UDP-2,3-bis(3-hydroxytetradecanoyl)glucosamine <=> Lipid X. UDP-2,3-bis(3-hydroxytetradecanoyl)glucosamine + H2O <=> UMP + Lipid X (R04549, EC 3.6.1.54). Catalysed by UDP-2,3-diacylglucosamine hydrolase: YPTB1033.
Step 5: UDP-2,3-bis(3-hydroxytetradecanoyl)glucosamine + Lipid X <=> Lipid A disaccharide. UDP-2,3-bis(3-hydroxytetradecanoyl)glucosamine + Lipid X <=> UDP + Lipid A disaccharide (R04606, EC 2.4.1.182). Catalysed by lipid-A-disaccharide synthase: lpxB (YPTB2990).
Step 6: Lipid A disaccharide <=> 2,3,2'3'-Tetrakis(3-hydroxytetradecanoyl)-D-glucosaminyl-1,6-beta-D-glucosamine 1,4'-bisphosphate. ATP + Lipid A disaccharide <=> ADP + 2,3,2'3'-Tetrakis(3-hydroxytetradecanoyl)-D-glucosaminyl-1,6-beta-D-glucosamine 1,4'-bisphosphate (R04657, EC 2.7.1.130). Catalysed by tetraacyldisaccharide 4'-kinase: lpxK (YPTB1421).
Step 7: 2,3,2'3'-Tetrakis(3-hydroxytetradecanoyl)-D-glucosaminyl-1,6-beta-D-glucosamine 1,4'-bisphosphate <=> 3-Deoxy-D-manno-octulosonyl-lipid IV(A). 2,3,2'3'-Tetrakis(3-hydroxytetradecanoyl)-D-glucosaminyl-1,6-beta-D-glucosamine 1,4'-bisphosphate + CMP-3-deoxy-D-manno-octulosonate <=> 3-Deoxy-D-manno-octulosonyl-lipid IV(A) + CMP (R04658, EC 2.4.99.12). Catalysed by 3-deoxy-D-manno-octulosonic-acid transferase: kdtA (YPTB0052).
Step 8: 3-Deoxy-D-manno-octulosonyl-lipid IV(A) <=> KDO2-lipid IVA. 3-Deoxy-D-manno-octulosonyl-lipid IV(A) + CMP-3-deoxy-D-manno-octulosonate <=> KDO2-lipid IVA + CMP (R05074, EC 2.4.99.13). Catalysed by 3-deoxy-D-manno-octulosonic-acid transferase: kdtA.
Step 9: KDO2-lipid IVA <=> Lauroyl-KDO2-lipid IV(A). Dodecanoyl-[acyl-carrier protein] + KDO2-lipid IVA <=> Lauroyl-KDO2-lipid IV(A) + Acyl-carrier protein (R05146, EC 2.3.1.241). Catalysed by Kdo2-lipid IVA lauroyltransferase/acyltransferase: htrB (YPTB2490).
Step 10: Lauroyl-KDO2-lipid IV(A) <=> KDO2-lipid A. Tetradecanoyl-[acp] + Lauroyl-KDO2-lipid IV(A) <=> KDO2-lipid A + Acyl-carrier protein (R05075, EC 2.3.1.243). Catalysed by lauroyl-Kdo2-lipid IVA myristoyltransferase: msbB (YPTB2046).

## Glycolysis (Embden-Meyerhof pathway), glucose => pyruvate (module M00001, complete in this genome)
Step 1: alpha-D-Glucose <=> alpha-D-Glucose 6-phosphate. ATP + alpha-D-Glucose <=> ADP + alpha-D-Glucose 6-phosphate (R01786, EC 2.7.1.2). Catalysed by glucokinase: glk (YPTB2700).
Step 2: alpha-D-Glucose 6-phosphate <=> D-Fructose 6-phosphate. Reaction R13199 (pgi), as in step 9 of module M00004.
Step 3: D-Fructose 6-phosphate <=> D-Fructose 1,6-bisphosphate. ATP + D-Fructose 6-phosphate <=> ADP + D-Fructose 1,6-bisphosphate (R00756, EC 2.7.1.11). Catalysed by 6-phosphofructokinase 1: pfkA (YPTB0074).
Step 4: D-Fructose 1,6-bisphosphate <=> Glycerone phosphate + D-Glyceraldehyde 3-phosphate (R01068, EC 4.1.2.13). Catalysed by fructose-bisphosphate aldolase, class II: fbaA (YPTB3195), YPTB3803.
Step 5: Glycerone phosphate <=> D-Glyceraldehyde 3-phosphate. D-Glyceraldehyde 3-phosphate <=> Glycerone phosphate (R01015, EC 5.3.1.1). Catalysed by triosephosphate isomerase (TIM): tpiA (YPTB0081).
Step 6: D-Glyceraldehyde 3-phosphate <=> 3-Phospho-D-glyceroyl phosphate. D-Glyceraldehyde 3-phosphate + Orthophosphate + NAD+ <=> 3-Phospho-D-glyceroyl phosphate + NADH + H+ (R01061, EC 1.2.1.12). Catalysed by glyceraldehyde 3-phosphate dehydrogenase (phosphorylating): gapA (YPTB2083).
Step 7: 3-Phospho-D-glyceroyl phosphate <=> 3-Phospho-D-glycerate. ATP + 3-Phospho-D-glycerate <=> ADP + 3-Phospho-D-glyceroyl phosphate (R01512, EC 2.7.2.3). Catalysed by phosphoglycerate kinase: pgk (YPTB3196).
Step 8: 3-Phospho-D-glycerate <=> 2-Phospho-D-glycerate. 2-Phospho-D-glycerate <=> 3-Phospho-D-glycerate (R01518, EC 5.4.2.11, 5.4.2.12). Catalysed by 2,3-bisphosphoglycerate-dependent phosphoglycerate mutase: gpmA (YPTB1166); 2,3-bisphosphoglycerate-independent phosphoglycerate mutase: YPTB0060; 2,3-bisphosphoglycerate-dependent phosphoglycerate mutase: gpmB (YPTB0598).
Step 9: 2-Phospho-D-glycerate <=> Phosphoenolpyruvate. 2-Phospho-D-glycerate <=> Phosphoenolpyruvate + H2O (R00658, EC 4.2.1.11). Catalysed by enolase 1/2/3: eno (YPTB0755).
Step 10: Phosphoenolpyruvate <=> Pyruvate. ATP + Pyruvate <=> ADP + Phosphoenolpyruvate (R00200, EC 2.7.1.40). Catalysed by pyruvate kinase: pykA (YPTB2047), pykF (YPTB2306).

## Lysine biosynthesis, succinyl-DAP pathway, aspartate => lysine (module M00016, complete in this genome)
Step 1: L-Aspartate <=> 4-Phospho-L-aspartate. ATP + L-Aspartate <=> ADP + 4-Phospho-L-aspartate (R00480, EC 2.7.2.4). Catalysed by aspartate kinase: lysC (YPTB3650); bifunctional aspartokinase / homoserine dehydrogenase 1: thrA (YPTB0602); bifunctional aspartokinase / homoserine dehydrogenase 2: metM (YPTB0106).
Step 2: 4-Phospho-L-aspartate <=> L-Aspartate 4-semialdehyde. L-Aspartate 4-semialdehyde + Orthophosphate + NADP+ <=> 4-Phospho-L-aspartate + NADPH + H+ (R02291, EC 1.2.1.11). Catalysed by aspartate-semialdehyde dehydrogenase: asd (YPTB3790).
Step 3: L-Aspartate 4-semialdehyde <=> (2S,4S)-4-Hydroxy-2,3,4,5-tetrahydrodipicolinate. L-Aspartate 4-semialdehyde + Pyruvate <=> (2S,4S)-4-Hydroxy-2,3,4,5-tetrahydrodipicolinate + H2O (R10147, EC 4.3.3.7). Catalysed by 4-hydroxy-tetrahydrodipicolinate synthase: dapA (YPTB2783).
Step 4: (2S,4S)-4-Hydroxy-2,3,4,5-tetrahydrodipicolinate <=> 2,3,4,5-Tetrahydrodipicolinate. 2,3,4,5-Tetrahydrodipicolinate + NAD+ + H2O <=> (2S,4S)-4-Hydroxy-2,3,4,5-tetrahydrodipicolinate + NADH + H+ (R04198, EC 1.17.1.8). Catalysed by 4-hydroxy-tetrahydrodipicolinate reductase: dapB (YPTB0622). Alternatively: 2,3,4,5-Tetrahydrodipicolinate + NADP+ + H2O <=> (2S,4S)-4-Hydroxy-2,3,4,5-tetrahydrodipicolinate + NADPH + H+ (R04199, EC 1.17.1.8). Catalysed by 4-hydroxy-tetrahydrodipicolinate reductase: dapB.
Step 5: 2,3,4,5-Tetrahydrodipicolinate <=> N-Succinyl-2-L-amino-6-oxoheptanedioate. Succinyl-CoA + 2,3,4,5-Tetrahydrodipicolinate + H2O <=> CoA + N-Succinyl-2-L-amino-6-oxoheptanedioate (R04365, EC 2.3.1.117). Catalysed by 2,3,4,5-tetrahydropyridine-2,6-dicarboxylate N-succinyltransferase: dapD (YPTB3006).
Step 6: N-Succinyl-2-L-amino-6-oxoheptanedioate <=> N-Succinyl-LL-2,6-diaminoheptanedioate. N-Succinyl-LL-2,6-diaminoheptanedioate + 2-Oxoglutarate <=> N-Succinyl-2-L-amino-6-oxoheptanedioate + L-Glutamate (R04475, EC 2.6.1.17). Catalysed by acetylornithine/N-succinyldiaminopimelate aminotransferase: YPTB3731.
Step 7: N-Succinyl-LL-2,6-diaminoheptanedioate <=> LL-2,6-Diaminoheptanedioate. N-Succinyl-LL-2,6-diaminoheptanedioate + H2O <=> Succinate + LL-2,6-Diaminoheptanedioate (R02734, EC 3.5.1.18). Catalysed by succinyl-diaminopimelate desuccinylase: dapE (YPTB2775).
Step 8: LL-2,6-Diaminoheptanedioate <=> meso-2,6-Diaminoheptanedioate (R02735, EC 5.1.1.7). Catalysed by diaminopimelate epimerase: dapF (YPTB0190).
Step 9: meso-2,6-Diaminoheptanedioate <=> L-Lysine. meso-2,6-Diaminoheptanedioate <=> L-Lysine + CO2 (R00451, EC 4.1.1.20). Catalysed by diaminopimelate decarboxylase: lysA (YPTB1889), lysA (YPTB3045).

## Methionine biosynthesis, aspartate => homoserine => methionine (module M00017, complete in this genome)
Step 1: L-Aspartate <=> 4-Phospho-L-aspartate. Reaction R00480 (lysC, thrA, metM), as in step 1 of module M00016.
Step 2: 4-Phospho-L-aspartate <=> L-Aspartate 4-semialdehyde. Reaction R02291 (asd), as in step 2 of module M00016.
Step 3: L-Aspartate 4-semialdehyde <=> L-Homoserine. L-Homoserine + NAD+ <=> L-Aspartate 4-semialdehyde + NADH + H+ (R01773, EC 1.1.1.3). Catalysed by bifunctional aspartokinase / homoserine dehydrogenase 1: thrA; bifunctional aspartokinase / homoserine dehydrogenase 2: metM. Alternatively: L-Homoserine + NADP+ <=> L-Aspartate 4-semialdehyde + NADPH + H+ (R01775, EC 1.1.1.3). Catalysed by bifunctional aspartokinase / homoserine dehydrogenase 1: thrA; bifunctional aspartokinase / homoserine dehydrogenase 2: metM.
Step 4: L-Homoserine <=> O-Succinyl-L-homoserine. Succinyl-CoA + L-Homoserine <=> CoA + O-Succinyl-L-homoserine (R01777, EC 2.3.1.46). Catalysed by homoserine O-succinyltransferase/O-acetyltransferase: metA (YPTB3658).
Step 5: O-Succinyl-L-homoserine <=> L-Cystathionine. O-Succinyl-L-homoserine + L-Cysteine <=> L-Cystathionine + Succinate (R03260, EC 2.5.1.48). Catalysed by cystathionine gamma-synthase: metB (YPTB0105).
Step 6: From the product of step 3: L-Homoserine <=> O-Phospho-L-homoserine. ATP + L-Homoserine <=> ADP + O-Phospho-L-homoserine (R01771, EC 2.7.1.39). Catalysed by homoserine kinase: thrB (YPTB0603).
Step 7: O-Phospho-L-homoserine <=> L-Cystathionine. Reaction R13363. No gene is listed for this step.
Step 8: L-Cystathionine <=> L-Homocysteine. L-Cystathionine + H2O <=> L-Homocysteine + Ammonia + Pyruvate (R01286, EC 4.4.1.13). Catalysed by cysteine-S-conjugate beta-lyase: metC (YPTB0335), metC (YPTB3384); cysteine-S-conjugate beta-lyase: YPTB2200, YPTB2726.
Step 9: L-Homocysteine <=> L-Methionine. 5-Methyltetrahydrofolate + L-Homocysteine <=> Tetrahydrofolate + L-Methionine (R00946, EC 2.1.1.13). Catalysed by 5-methyltetrahydrofolate--homocysteine methyltransferase: metH (YPTB3653). Alternatively: 5-Methyltetrahydropteroyltri-L-glutamate + L-Homocysteine <=> Tetrahydropteroyltri-L-glutamate + L-Methionine (R04405, EC 2.1.1.14). Catalysed by 5-methyltetrahydropteroyltriglutamate--homocysteine methyltransferase: metE (YPTB0248).

## Riboflavin biosynthesis, plants and bacteria, GTP => riboflavin/FMN/FAD (module M00125, complete in this genome)
Step 1: GTP <=> 2,5-Diamino-6-(5-phospho-D-ribosylamino)pyrimidin-4(3H)-one. GTP + 4 H2O <=> Formate + 2,5-Diamino-6-(5-phospho-D-ribosylamino)pyrimidin-4(3H)-one + 2 Orthophosphate (R00425, EC 3.5.4.25). Catalysed by GTP cyclohydrolase II: ribA (YPTB2144).
Step 2: 2,5-Diamino-6-(5-phospho-D-ribosylamino)pyrimidin-4(3H)-one <=> 5-Amino-6-(5'-phosphoribosylamino)uracil. 2,5-Diamino-6-(5-phospho-D-ribosylamino)pyrimidin-4(3H)-one + H2O <=> 5-Amino-6-(5'-phosphoribosylamino)uracil + Ammonia (R03459, EC 3.5.4.26). Catalysed by diaminohydroxyphosphoribosylaminopyrimidine deaminase / 5-amino-6-(5-phosphoribosylamino)uracil reductase: ribD (YPTB0934).
Step 3: 5-Amino-6-(5'-phosphoribosylamino)uracil <=> 5-Amino-6-(5'-phospho-D-ribitylamino)uracil. 5-Amino-6-(5'-phospho-D-ribitylamino)uracil + NADP+ <=> 5-Amino-6-(5'-phosphoribosylamino)uracil + NADPH + H+ (R03458, EC 1.1.1.193). Catalysed by diaminohydroxyphosphoribosylaminopyrimidine deaminase / 5-amino-6-(5-phosphoribosylamino)uracil reductase: ribD.
Step 4: 5-Amino-6-(5'-phospho-D-ribitylamino)uracil <=> 5-Amino-6-(1-D-ribitylamino)uracil. 5-Amino-6-(5'-phospho-D-ribitylamino)uracil + H2O <=> 5-Amino-6-(1-D-ribitylamino)uracil + Orthophosphate (R07280, EC 3.1.3.104). Catalysed by FMN hydrolase / 5-amino-6-(5-phospho-D-ribitylamino)uracil phosphatase: YPTB0193.
Step 5: New starting compound: D-Ribulose 5-phosphate <=> L-3,4-Dihydroxybutan-2-one 4-phosphate. D-Ribulose 5-phosphate <=> L-3,4-Dihydroxybutan-2-one 4-phosphate + Formate (R07281, EC 4.1.99.12). Catalysed by 3,4-dihydroxy 2-butanone 4-phosphate synthase: ribB (YPTB3404).
Step 6: 5-Amino-6-(1-D-ribitylamino)uracil + L-3,4-Dihydroxybutan-2-one 4-phosphate <=> 6,7-Dimethyl-8-(D-ribityl)lumazine. 5-Amino-6-(1-D-ribitylamino)uracil + L-3,4-Dihydroxybutan-2-one 4-phosphate <=> 6,7-Dimethyl-8-(D-ribityl)lumazine + 2 H2O + Orthophosphate (R04457, EC 2.5.1.78). Catalysed by 6,7-dimethyl-8-ribityllumazine synthase: ribH (YPTB0935).
Step 7: 6,7-Dimethyl-8-(D-ribityl)lumazine <=> Riboflavin. 2 6,7-Dimethyl-8-(D-ribityl)lumazine <=> Riboflavin + 5-Amino-6-(1-D-ribitylamino)uracil (R00066, EC 2.5.1.9). Catalysed by riboflavin synthase: ribE (YPTB2304).
Step 8: Riboflavin <=> FMN. ATP + Riboflavin <=> ADP + FMN (R00549, EC 2.7.1.26). Catalysed by riboflavin kinase / FMN adenylyltransferase: ribF (YPTB0616).
Step 9: FMN <=> FAD. ATP + FMN <=> Diphosphate + FAD (R00161, EC 2.7.7.2). Catalysed by riboflavin kinase / FMN adenylyltransferase: ribF.

## Menaquinone biosynthesis, chorismate (+ polyprenyl-PP) => menaquinol (module M00116, complete in this genome)
Step 1: Chorismate <=> Isochorismate (R01717, EC 5.4.4.2). Catalysed by menaquinone-specific isochorismate synthase: menF (YPTB2561).
Step 2: Isochorismate <=> 2-Succinyl-5-enolpyruvyl-6-hydroxy-3-cyclohexene-1-carboxylate. Isochorismate + 2-Oxoglutarate <=> 2-Succinyl-5-enolpyruvyl-6-hydroxy-3-cyclohexene-1-carboxylate + CO2 (R08165, EC 2.2.1.9). Catalysed by 2-succinyl-5-enolpyruvyl-6-hydroxy-3-cyclohexene-1-carboxylate synthase: menD (YPTB2560).
Step 3: 2-Succinyl-5-enolpyruvyl-6-hydroxy-3-cyclohexene-1-carboxylate <=> (1R,6R)-6-Hydroxy-2-succinylcyclohexa-2,4-diene-1-carboxylate. 2-Succinyl-5-enolpyruvyl-6-hydroxy-3-cyclohexene-1-carboxylate <=> (1R,6R)-6-Hydroxy-2-succinylcyclohexa-2,4-diene-1-carboxylate + Pyruvate (R08166, EC 4.2.99.20). Catalysed by 2-succinyl-6-hydroxy-2,4-cyclohexadiene-1-carboxylate synthase: YPTB2559.
Step 4: (1R,6R)-6-Hydroxy-2-succinylcyclohexa-2,4-diene-1-carboxylate <=> 2-Succinylbenzoate. 2-Succinylbenzoate + H2O <=> (1R,6R)-6-Hydroxy-2-succinylcyclohexa-2,4-diene-1-carboxylate (R04031, EC 4.2.1.113). Catalysed by o-succinylbenzoate synthase: menC (YPTB2557).
Step 5: 2-Succinylbenzoate <=> 2-Succinylbenzoyl-CoA. ATP + 2-Succinylbenzoate + CoA <=> AMP + Diphosphate + 2-Succinylbenzoyl-CoA (R04030, EC 6.2.1.26). Catalysed by o-succinylbenzoate---CoA ligase: menE (YPTB2556).
Step 6: 2-Succinylbenzoyl-CoA <=> 1,4-Dihydroxy-2-naphthoyl-CoA. 2-Succinylbenzoyl-CoA <=> 1,4-Dihydroxy-2-naphthoyl-CoA + H2O (R07263, EC 4.1.3.36). Catalysed by naphthoate synthase: menB (YPTB2558).
Step 7: 1,4-Dihydroxy-2-naphthoyl-CoA <=> 1,4-Dihydroxy-2-naphthoate. 1,4-Dihydroxy-2-naphthoyl-CoA + H2O <=> 1,4-Dihydroxy-2-naphthoate + CoA (R07262, EC 3.1.2.28). Catalysed by 1,4-dihydroxy-2-naphthoyl-CoA hydrolase: YPTB2315.
Step 8: 1,4-Dihydroxy-2-naphthoate + all-trans-Polyprenyl diphosphate <=> Demethylmenaquinol. all-trans-Polyprenyl diphosphate + 1,4-Dihydroxy-2-naphthoate <=> Demethylmenaquinol + Diphosphate + CO2 (R10757, EC 2.5.1.74). Catalysed by 1,4-dihydroxy-2-naphthoate polyprenyltransferase: menA (YPTB0096).
Step 9: Demethylmenaquinol <=> Menaquinol. Demethylmenaquinol + S-Adenosyl-L-methionine <=> Menaquinol + S-Adenosyl-L-homocysteine (R09736, EC 2.1.1.163). Catalysed by demethylmenaquinone methyltransferase / 2-methoxy-6-polyprenyl-1,4-benzoquinol methylase: ubiE (YPTB0255).

## Ubiquinone biosynthesis, prokaryotes, chorismate (+ polyprenyl-PP) => ubiquinol (module M00117, complete in this genome)
Step 1: Chorismate <=> 4-Hydroxybenzoate. 4-Hydroxybenzoate + Pyruvate <=> Chorismate (R01302, EC 4.1.3.40). Catalysed by chorismate lyase: ubiC (YPTB0366).
Step 2: 4-Hydroxybenzoate + all-trans-Polyprenyl diphosphate <=> 4-Hydroxy-3-polyprenylbenzoate. all-trans-Polyprenyl diphosphate + 4-Hydroxybenzoate <=> 4-Hydroxy-3-polyprenylbenzoate + Diphosphate (R05000, EC 2.5.1.39). Catalysed by 4-hydroxybenzoate polyprenyltransferase: ubiA (YPTB0367).
Step 3: 4-Hydroxy-3-polyprenylbenzoate <=> 2-Polyprenylphenol. 2-Polyprenylphenol + CO2 <=> 4-Hydroxy-3-polyprenylbenzoate (R04985, EC 4.1.1.98). Catalysed by 4-hydroxy-3-polyprenylbenzoate decarboxylase: YPTB0264; flavin prenyltransferase: ubiX (YPTB2611).
Step 4: 2-Polyprenylphenol <=> 2-Polyprenyl-6-hydroxyphenol. 2-Polyprenylphenol + NADPH + H+ + Oxygen <=> 2-Polyprenyl-6-hydroxyphenol + NADP+ + H2O (R08768, EC 1.14.13.240). Catalysed by 2-polyprenylphenol 6-hydroxylase: visC (YPTB3183).
Step 5: 2-Polyprenyl-6-hydroxyphenol <=> 2-Polyprenyl-6-methoxyphenol. 2-Polyprenyl-6-hydroxyphenol + S-Adenosyl-L-methionine <=> 2-Polyprenyl-6-methoxyphenol + S-Adenosyl-L-homocysteine (R08769, EC 2.1.1.222). Catalysed by 2-polyprenyl-6-hydroxyphenyl methylase / 3-demethylubiquinone-9 3-methyltransferase: ubiG (YPTB1255).
